A KEGG organism pathway
Organism: Synechococcus sp. WH 7803 (Prokaryotes > Bacteria > Cyanobacteriota > Synechococcus)
The steps and any description are KEGG's general ones. This genome's genes are matched to them by orthology.

Reaction sequence 1
1. Pyruvate + Thiamin diphosphate => 2-(alpha-Hydroxyethyl)thiamine diphosphate. Pyruvate + Thiamin diphosphate <=> 2-(alpha-Hydroxyethyl)thiamine diphosphate + CO2 (R00014, EC 1.2.4.1). Catalysed by pyruvate dehydrogenase E1 component subunit alpha: pdhA (SynWH7803_1734); pyruvate dehydrogenase E1 component subunit beta: pdhB (SynWH7803_1363).
2. 2-(alpha-Hydroxyethyl)thiamine diphosphate + Enzyme N6-(lipoyl)lysine <=> [Dihydrolipoyllysine-residue acetyltransferase] S-acetyldihydrolipoyllysine + Thiamin diphosphate (R03270, EC 1.2.4.1). Catalysed by pyruvate dehydrogenase E1 component subunit alpha: pdhA; pyruvate dehydrogenase E1 component subunit beta: pdhB.
3. [Dihydrolipoyllysine-residue acetyltransferase] S-acetyldihydrolipoyllysine => Acetyl-CoA + Enzyme N6-(dihydrolipoyl)lysine. Acetyl-CoA + Enzyme N6-(dihydrolipoyl)lysine <=> CoA + [Dihydrolipoyllysine-residue acetyltransferase] S-acetyldihydrolipoyllysine (R02569, EC 2.3.1.12). Catalysed by pyruvate dehydrogenase E2 component (dihydrolipoyllysine-residue acetyltransferase): pdhC (SynWH7803_0582).
- Alternative to steps 1-3: Pyruvate => Acetyl-CoA. Pyruvate + CoA + NAD+ <=> Acetyl-CoA + CO2 + NADH + H+ (R00209, EC 1.2.1.104). Catalysed by pyruvate dehydrogenase E1 component subunit alpha: pdhA; pyruvate dehydrogenase E1 component subunit beta: pdhB; dihydrolipoyl dehydrogenase: lpdA (SynWH7803_1744); pyruvate dehydrogenase E2 component (dihydrolipoyllysine-residue acetyltransferase): pdhC.
4. Enzyme N6-(dihydrolipoyl)lysine <=> Enzyme N6-(lipoyl)lysine. Enzyme N6-(dihydrolipoyl)lysine + NAD+ <=> Enzyme N6-(lipoyl)lysine + NADH + H+ (R07618, EC 1.8.1.4). Catalysed by dihydrolipoyl dehydrogenase: lpdA.

Reaction sequence 2
1. Octanoyl-[acp] => [Lipoyl-carrier protein E2]-N6-octanoyl-L-lysine. Octanoyl-[acp] + Lipoyl-carrier protein E2 <=> [Lipoyl-carrier protein E2]-N6-octanoyl-L-lysine + Acyl-carrier protein (R12427, EC 2.3.1.181). Catalysed by lipoyl(octanoyl) transferase: lipB (SynWH7803_0579).
2. [Lipoyl-carrier protein E2]-N6-octanoyl-L-lysine => Enzyme N6-(dihydrolipoyl)lysine. [Lipoyl-carrier protein E2]-N6-octanoyl-L-lysine + [Fe-S] cluster scaffold protein carrying a [4Fe-4S]2+ cluster + 2 S-Adenosyl-L-methionine + 2 Reduced [2Fe-2S] ferredoxin + 8 H+ <=> Enzyme N6-(dihydrolipoyl)lysine + [Fe-S] cluster scaffold protein + 2 Hydrogen sulfide + 4 Fe2+ + 2 L-Methionine + 2 5'-Deoxyadenosine + 2 Oxidized [2Fe-2S] ferredoxin (R12423, EC 2.8.1.8). Catalysed by lipoyl synthase: lipA (SynWH7803_0387), lipA (SynWH7803_1526).
3. From the substrate of step 1: Octanoyl-[acp] => [Glycine cleavage system H]-N6-octanoyl-L-lysine. Octanoyl-[acp] + Glycine cleavage system H <=> [Glycine cleavage system H]-N6-octanoyl-L-lysine + Acyl-carrier protein (R12428, EC 2.3.1.181). Catalysed by lipoyl(octanoyl) transferase: lipB.
4. [Glycine cleavage system H]-N6-octanoyl-L-lysine => Dihydrolipoylprotein. [Glycine cleavage system H]-N6-octanoyl-L-lysine + [Fe-S] cluster scaffold protein carrying a [4Fe-4S]2+ cluster + 2 S-Adenosyl-L-methionine + 2 Reduced [2Fe-2S] ferredoxin + 8 H+ <=> Dihydrolipoylprotein + [Fe-S] cluster scaffold protein + 2 Hydrogen sulfide + 4 Fe2+ + 2 L-Methionine + 2 5'-Deoxyadenosine + 2 Oxidized [2Fe-2S] ferredoxin (R12424, EC 2.8.1.8). Catalysed by lipoyl synthase: lipA.

Reaction sequence 3
1. Glycine + Lipoylprotein <=> [Protein]-S8-aminomethyldihydrolipoyllysine + CO2 (R03425, EC 1.4.4.2). Catalysed by glycine cleavage system P protein (glycine dehydrogenase): gcvP (SynWH7803_2412).
2. [Protein]-S8-aminomethyldihydrolipoyllysine + Tetrahydrofolate <=> Dihydrolipoylprotein + 5,10-Methylenetetrahydrofolate + Ammonia (R04125, EC 2.1.2.10). Catalysed by glycine cleavage system T protein (aminomethyltransferase): gcvT (SynWH7803_2457).
3. Dihydrolipoylprotein <=> Lipoylprotein. Dihydrolipoylprotein + NAD+ <=> Lipoylprotein + NADH + H+ (R03815, EC 1.8.1.4). Catalysed by dihydrolipoyl dehydrogenase: lpdA.
4. From the substrate of step 2: Glycine + Tetrahydrofolate => Ammonia + 5,10-Methylenetetrahydrofolate. Glycine + Tetrahydrofolate + NAD+ <=> 5,10-Methylenetetrahydrofolate + Ammonia + CO2 + NADH + H+ (R01221, EC 1.4.1.27). Catalysed by glycine cleavage system P protein (glycine dehydrogenase): gcvP; dihydrolipoyl dehydrogenase: lpdA; glycine cleavage system T protein (aminomethyltransferase): gcvT; glycine cleavage system H protein: gcvH (SynWH7803_2413).

Further reactions
- (R)-Lipoate => Lipoyl-AMP. ATP + (R)-Lipoate <=> Diphosphate + Lipoyl-AMP (R07770, EC 6.3.1.20). Catalysed by lipoate---protein ligase: lplA (SynWH7803_0662).
- Octanoic acid => [Lipoyl-carrier protein E2]-N6-octanoyl-L-lysine. ATP + Octanoic acid + Lipoyl-carrier protein E2 <=> [Lipoyl-carrier protein E2]-N6-octanoyl-L-lysine + AMP + Diphosphate (R12429, EC 6.3.1.20). Catalysed by lipoate---protein ligase: lplA.
- (R)-Lipoate => Lipoylprotein. ATP + (R)-Lipoate + Glycine cleavage system H <=> Lipoylprotein + AMP + Diphosphate (R12433, EC 6.3.1.20). Catalysed by lipoate---protein ligase: lplA.
- Dihydrolipoate => Dihydrolipoyl-AMP. ATP + Dihydrolipoate <=> Dihydrolipoyl-AMP + Diphosphate (R12434). Catalysed by lipoate---protein ligase: lplA.
- (R)-Lipoate => Enzyme N6-(lipoyl)lysine. ATP + (R)-Lipoate + Lipoyl-carrier protein E2 <=> Enzyme N6-(lipoyl)lysine + AMP + Diphosphate (R12449, EC 6.3.1.20). Catalysed by lipoate---protein ligase: lplA.

Name of this pathway: Lipoic acid metabolism - Synechococcus sp. WH 7803
KEGG pathway syx00785
Class: Metabolism > Metabolism of cofactors and vitamins

Modules complete in this genome
- Glycine cleavage system (M00621)
- Pyruvate oxidation, pyruvate => acetyl-CoA (M00307)
- Lipoic acid biosynthesis, plants and bacteria, octanoyl-ACP => dihydrolipoyl-E2/H (M00881)
